Hexuronide and Hexuronate Degradation (SMP0427969)

Organism: Bacteroides ovatus ATCC 8483
Category: Metabolite Pathway / Metabolic
Propagated by homology from SMP0000854

Description
Beta-D-glucuronosides, D-glucuronate and D-fructuronate can be used as a source of carbon for E.coli. They are imported into E.coli's periplasmic space by membrane-associated protein (UidC/gusC), and are further imported into cytoplasm by hydrogen symporter. Beta-glucuronides undergoes hydrolysis by beta-D-glucuronidase to form D-glucuronate. D-glucuronate is isomerized by D-glucuronate isomerase to form D-fructuronate. D-fructuronate is further reduced to D-mannonate by D-mannonate oxidoreductase. D-mannonate dehydratase dehydrated to yield 2-dehydro-3-deoxy-D-gluconate. At this point, a common enzyme, 2-keto-3-deoxygluconokinase, phosphorylates 2-dehydro-3-deoxy-D-gluconate to yield 2-dehydro-3-deoxy-D-gluconate-6-phosphate. This product is then process by KHG/KDPG aldolase which in turn produces D-Glyceraldehyde 3-phosphate and Pyruvic Acid which then go into their respective sub pathways: glycolysis and pyruvate dehydrogenase. The pathway can also start from 3 other points: a hydrogen ion symporter (gluconate/fructuronate transporter GntP) of D-fructuronate, a hydrogen ion symporter (Hexuronate transporter) of aldehydo-D-galacturonate that spontaneously turns into D-tagaturonate. This compound can also be obtained by the reaction of aldehydo-L-galactonate with a NAD dependent l-galactonate oxidoreductase resulting in the release of NADH, hydrogen ion. Tagaturonate then undergoes an NADH-dependent reduction to D-altronate through an altronate oxidoreductase. D-altronate undergoes dehydration to yield 2-dehydro-3-deoxy-D-gluconate, the third and last point where the reaction can start from a hydrogen symporter of a 2-dehydro-3-deoy-D-gluconate.